Genome-scale model of Yarrowia lipolytica W29 (yhong075-sketch/iyali26_gem): Phenylalanine, tyrosine and tryptophan biosynthesis
Organism: Yarrowia lipolytica
26 reactions and 19 genes.

- H2O + D-erythrose 4-phosphate + phosphoenolpyruvate => 7-phospho-2-dehydro-3-deoxy-D-arabino-heptonic acid + phosphate + 3 H+_p+1 in the mitochondria. 2-deoxy-D-arabino-heptulosonate 7-phosphate synthetase (EC 2.5.1.54), encoded by YALI1_B26153g or YALI1_C09308g. Closed in the default model.
- H2O + D-erythrose 4-phosphate + phosphoenolpyruvate => phosphate + 7-phospho-2-dehydro-3-deoxy-D-arabino-heptonic acid + 3 H+_p+1 in the cytoplasm. 3-deoxy-D-arabino-heptulosonate 7-phosphate synthetase (EC 2.5.1.54), encoded by YALI1_B26153g or YALI1_B29243g or YALI1_C09308g.
- 7-phospho-2-dehydro-3-deoxy-D-arabino-heptonic acid + 3 H+_p+1 => phosphate + 3-dehydroquinate in the cytoplasm. 3-dehydroquinate synthase (EC 4.2.3.4), encoded by COBRAProtein41.
- 3-dehydroquinate => H2O + 3-dehydroshikimate in the cytoplasm. 3-dehydroquinate dehydratase (EC 4.2.1.10, 1.1.1.25, 2.5.1.19, 2.7.1.71, 4.2.3.4), encoded by COBRAProtein41.
- H+_p+1 + NADPH + 3-dehydroshikimate => NADP(+)_C21H28N7O17P3 + shikimate in the cytoplasm. shikimate dehydrogenase (EC 1.1.1.25), encoded by COBRAProtein41.
- NADP(+)_C21H28N7O17P3 + prephenate => NADPH + CO2 + 3-(4-hydroxyphenyl)pyruvate + H+_p+1 in the cytoplasm. prephenate dehydrogenase (NADP) (EC 1.3.1.13, 1.3.1.78), encoded by YALI1_F23441g.
- PRPP + anthranilate + 2 H+_p+1 => diphosphate + N-(5-phospho-beta-D-ribosyl)anthranilate in the cytoplasm. anthranilate phosphoribosyltransferase (EC 2.4.2.18), encoded by YALI1_D35787g.
- N-(5-phospho-beta-D-ribosyl)anthranilate + 3 H+_p+1 => 1-(2-carboxyphenylamino)-1-deoxy-D-ribulose 5-phosphate in the cytoplasm. phosphoribosylanthranilate isomerase (EC 5.3.1.24), encoded by YALI1_B10130g.
- 1-(2-carboxyphenylamino)-1-deoxy-D-ribulose 5-phosphate => 2 H+_p+1 + H2O + CO2 + 1-C-(indol-3-yl)glycerol 3-phosphate in the cytoplasm. indole-3-glycerol-phosphate synthase (EC 4.1.1.48, 4.1.3.27), encoded by YALI1_D13963g.
- 5-O-(1-carboxyvinyl)-3-phosphoshikimic acid + 4 H+_p+1 => phosphate + chorismate in the cytoplasm. chorismate synthase (EC 4.2.3.5), encoded by YALI1_D22237g.
- chorismate + L-glutamine => pyruvate + L-glutamate + anthranilate in the cytoplasm. anthranilate synthase (EC 4.1.3.27, 4.1.1.48), encoded by YALI1_E17754g and YALI1_D13963g.
- pyruvate + L-phenylalanine <=> L-alanine + keto-phenylpyruvate + H+_p+1 in the cytoplasm. phenylalanine transaminase (EC 2.6.1.1, 2.6.1.5, 2.6.1.57, 2.6.1.9), encoded by YALI1_C06681g.
- 2-oxoglutarate + L-phenylalanine <=> L-glutamate + keto-phenylpyruvate + H+_p+1 in the cytoplasm. phenylalanine transaminase (EC 2.6.1.5, 2.6.1.57), encoded by YALI1_E24922g.
- H2O + 4-fumaryl-acetoacetate + H+_p+1 => fumarate + acetoacetate in the cytoplasm. fumarylacetoacetase (EC 3.7.1.2), encoded by COBRAProtein978.
- L-glutamate + 3-(4-hydroxyphenyl)pyruvate <=> 2-oxoglutarate + L-tyrosine in the cytoplasm. tyrosine transaminase (EC 2.6.1.5, 2.6.1.57), encoded by YALI1_E24922g.
- L-alanine + 3-(4-hydroxyphenyl)pyruvate <=> pyruvate + L-tyrosine in the cytoplasm. tyrosine transaminase (EC 2.6.1.12, 2.6.1.58), encoded by YALI1_C06681g.
- L-tryptophan + keto-phenylpyruvate => L-phenylalanine + indole-3-pyruvate in the cytoplasm. tryptophan transaminase (EC 2.6.1.27), encoded by YALI1_C06681g.
- chorismate => prephenate in the cytoplasm. chorismate mutase (EC 5.4.99.5), encoded by YALI1_E20751g.
- prephenate => H+_p+1 + H2O + CO2 + keto-phenylpyruvate in the cytoplasm. prephenate dehydratase (EC 4.2.1.51), encoded by YALI1_B22549g.
- L-serine + 1-C-(indol-3-yl)glycerol 3-phosphate => H2O + glyceraldehyde 3-phosphate + L-tryptophan in the cytoplasm. tryptophan synthase (indoleglycerol phosphate) (EC 4.2.1.20), encoded by YALI1_F32232g.
- oxygen + 3-(4-hydroxyphenyl)pyruvate => CO2 + homogentisate + H+_p+1 in the cytoplasm. 4-hydroxyphenylpyruvate dioxygenase (EC 1.13.11.27), encoded by COBRAProtein977.
- oxygen + homogentisate => H+_p+1 + 4-maleyl-acetoacetate in the cytoplasm. homogentisate 1,2-dioxygenase (EC 1.13.11.5), no gene assigned.
- 4-maleyl-acetoacetate <=> 4-fumaryl-acetoacetate in the cytoplasm. maleylacetoacetate isomerase (EC 5.2.1.2), no gene assigned.
- ATP + shikimate => 3 H+_p+1 + 3-phosphoshikimic acid + ADP in the cytoplasm. shikimate kinase (EC 2.7.1.71), encoded by COBRAProtein41.
- phosphoenolpyruvate + 3-phosphoshikimic acid => phosphate + 5-O-(1-carboxyvinyl)-3-phosphoshikimic acid + H+_p+1 in the cytoplasm. 3-phosphoshikimate 1-carboxyvinyltransferase (EC 2.5.1.19), encoded by COBRAProtein41.
- L-glutamate + 3-(4-hydroxyphenyl)pyruvate => 2-oxoglutarate + L-tyrosine in the peroxisome. tyrosine transaminase (EC 2.6.1.5, 2.6.1.1), encoded by YALI1_B03198g or YALI1_F36966g.

Genes: YALI1_B26153g, YALI1_C09308g, COBRAProtein41, YALI1_B29243g, YALI1_D35787g, YALI1_E17754g, YALI1_D13963g, YALI1_E20751g, YALI1_D22237g, YALI1_E24922g, YALI1_B10130g, YALI1_B22549g, YALI1_F23441g, YALI1_F32232g, YALI1_B03198g, YALI1_F36966g, YALI1_C06681g, COBRAProtein977, COBRAProtein978